transport in an organism or community that the file does not name
Subsystem of Model Exported from COBRA Toolbox (emilpaulitz/PCM), a genome-scale metabolic model of an organism or community that the file does not name. It holds 119 reactions and 8 genes.

- [FA0705] CoA 16:0 [Palmitoyl-CoA] [outerChloroplastEnvelopeMembrane] => [FA0705] CoA 16:0 [Palmitoyl-CoA] [cytosol]. ABC Acyl Transporter D family member 2, chloroplastic (EC 7.-.-.-), encoded by ATws_4_1G50140.
- [FA0705] CoA 18:0 [Stearoyl-CoA] [outerChloroplastEnvelopeMembrane] => [FA0705] CoA 18:0 [Stearoyl-CoA] [cytosol]. ABC Acyl Transporter D family member 2, chloroplastic (EC 7.-.-.-), encoded by ATws_4_1G50140.
- [FA0705] CoA 18:1(9Z) [Oleoyl-CoA] [outerChloroplastEnvelopeMembrane] => [FA0705] CoA 18:1(9Z) [Oleoyl-CoA] [cytosol]. ABC Acyl Transporter D family member 2, chloroplastic (EC 7.-.-.-), encoded by ATws_4_1G50140.
- [FA0705] CoA 18:2(9Z,12Z) [Linoleoyl-CoA] [chloroplastMembrane] => [FA0705] CoA 18:2(9Z,12Z) [Linoleoyl-CoA] [cytosol]. fatty acid binding proteins (EC 7.-.-.-), encoded by ATws_4_1G50140.
- [FA0705] CoA 18:3(9Z,12Z,15Z) [Linolenoyl-CoA] [chloroplastMembrane] => [FA0705] CoA 18:3(9Z,12Z,15Z) [Linolenoyl-CoA] [cytosol]. fatty acid binding proteins (EC 7.-.-.-), encoded by ATws_4_1G50140.
- [FA0101] FA 16:0 [chloroplast] => [FA0101] FA 16:0 [outerChloroplastEnvelopeMembrane]. protein FATTY ACID EXPORT 1, chloroplastic, encoded by ATws_4_3G52410.
- [FA0101] FA 18:0 [chloroplast] => [FA0101] FA 18:0 [outerChloroplastEnvelopeMembrane]. protein FATTY ACID EXPORT 1, chloroplastic, encoded by ATws_4_3G52410.
- [FA0101] FA 18:1(9Z) [chloroplast] => [FA0101] FA 18:1(9Z) [outerChloroplastEnvelopeMembrane]. Protein FATTY ACID EXPORT 1, chloroplastic, encoded by ATws_4_3G52410.
- CoA [cytosol] => CoA [chloroplast]. transport, Coenzyme-A, no gene assigned.
- CoA [chloroplast] => CoA [cytosol]. transport, Coenzyme-A (reversible), no gene assigned.
- Fumarate [chloroplast] => Fumarate [cytosol]. Fum exporter, no gene assigned.
- Orthophosphate [chloroplast] + beta-D-glucose 6-phosphate [cytosol] => Orthophosphate [cytosol] + beta-D-glucose 6-phosphate [chloroplast]. G6P exporter, no gene assigned.
- Homocysteine [chloroplast] => Homocysteine [cytosol]. H-Cys exporter, no gene assigned.
- Lysine [chloroplast] => Lysine [cytosol]. Lys exporter, no gene assigned.
- NAD+ [cytosol] => NAD+ [chloroplast]. NAD transporter, no gene assigned.
- NAD+ [chloroplast] => NAD+ [cytosol]. NAD transporter (reversible), no gene assigned.
- Nitrite [cytosol] => Nitrite [chloroplast]. NO2 transporter, no gene assigned.
- D-Ribose [cytosol] => D-Ribose [chloroplast]. Polyol transporter 5, no gene assigned.
- 5-Phosphoribosyl 1-pyrophosphate [chloroplast] => 5-Phosphoribosyl 1-pyrophosphate [cytosol]. PRPP exporter, no gene assigned.
- Phenylalanine [chloroplast] => Phenylalanine [cytosol]. Phe exporter, no gene assigned.
- Serine [chloroplast] => Serine [cytosol]. Ser exporter, no gene assigned.
- [GP1001] PA(16:0/18:2(9Z,12Z)), eukaryotic [outerChloroplastEnvelopeMembrane] => [GP1001] PA(16:0/18:2(9Z,12Z)), eukaryotic [chloroplastMembrane]. transport, PA, encoded by At1g27695 and At3g06960 and ATws_4_1G28450 and ATws_4_1G58620 and ATws_4_3G29450.
- [GP1001] PA(18:2(9Z,12Z)/18:2(9Z,12Z)) [outerChloroplastEnvelopeMembrane] => [GP1001] PA(18:2(9Z,12Z)/18:2(9Z,12Z)) [chloroplastMembrane]. transport, PA, encoded by At1g27695 and At3g06960 and ATws_4_1G28450 and ATws_4_1G58620 and ATws_4_3G29450.
- [GP1001] PA(18:1(9Z)_18:2(9Z,12Z)) [outerChloroplastEnvelopeMembrane] => [GP1001] PA(18:1(9Z)_18:2(9Z,12Z)) [chloroplastMembrane]. transport, PA, encoded by At1g27695 and At3g06960 and ATws_4_1G28450 and ATws_4_1G58620 and ATws_4_3G29450.
- Ammonia [cytosol] => Ammonia [chloroplast]. Ammonia transporter, no gene assigned.
- 2-Oxoglutaramate [cytosol] => 2-Oxoglutaramate [chloroplast]. 2-Oxoglutaramate transporter, no gene assigned.
- 2-Oxosuccinamate [cytosol] => 2-Oxosuccinamate [chloroplast]. 2-Oxosuccinamate transporter, no gene assigned.
- 4-Aminobenzoate; p-ABA [chloroplast] => 4-Aminobenzoate; p-ABA [cytosol] + THF biosynthesis ex-/import constraint [chloroplast]. p-ABA transporter, precursor for THF production, no gene assigned.
- 5,6,7,8-Tetrahydrofolate [cytosol] + THF biosynthesis ex-/import constraint [chloroplast] => 5,6,7,8-Tetrahydrofolate [chloroplast]. Tr_THF, no gene assigned.
- 5,6,7,8-Tetrahydrofolate [chloroplast] => 5,6,7,8-Tetrahydrofolate [cytosol] + THF biosynthesis ex-/import constraint [chloroplast]. Tr_THF (reversible), no gene assigned.
- Riboflavin [chloroplast] => Riboflavin [cytosol]. riboflavin transporter, no gene assigned. Riboflavin produced in chloroplasts and metabolized in plastid, cytosol, mitochondrion according to Sandoval et al 2008 ( 10.1074/jbc.M803416200 )
- trans-Zeatin riboside [chloroplast] => trans-Zeatin riboside [cytosol]. trans-zeatin riboside transporter, precursor for zeatin/cytokininin production, no gene assigned.
- Xanthoxin [chloroplast] => Xanthoxin [cytosol]. Xanthoxin transporter, precursor for ABA production, no gene assigned.
- gamma-L-Glutamyl-L-cysteine [chloroplast] => gamma-L-Glutamyl-L-cysteine [cytosol]. t_CLT, no gene assigned.
- Maltose [chloroplast] => Maltose [cytosol]. t_MEX, no gene assigned.
- Orthophosphate [chloroplast] + D-Erythrose 4-phosphate [cytosol] => Orthophosphate [cytosol] + Erythrose 4-phosphate [chloroplast]. t_XPT_E4P, no gene assigned.
- Orthophosphate [chloroplast] + D-Ribulose 5-phosphate [cytosol] => Orthophosphate [cytosol] + Ribulose 5-phosphate [chloroplast]. t_XPT_R5P, no gene assigned.
- Orthophosphate [chloroplast] + D-Xylulose 5-phosphate [cytosol] => Orthophosphate [cytosol] + Xylulose 5-phosphate [chloroplast]. t_XPT_X5P, no gene assigned.
- Glucose [chloroplast] => Glucose [cytosol]. t_pGlcT, no gene assigned.
- Acetate [cytosol] => Acetate [chloroplast]. AC diffusion, no gene assigned.
- Acetate [chloroplast] => Acetate [cytosol]. AC diffusion (reversible), no gene assigned.
- Adenosine 5-monophosphate [chloroplast] => Adenosine 5-monophosphate [cytosol]. Brittle1 protein transporter, no gene assigned.
- Adenosine 5-monophosphate [cytosol] + NAD+ [chloroplast] => Adenosine 5-monophosphate [chloroplast] + NAD+ [cytosol]. NAD transporter (reversible), no gene assigned.
- Adenosine 5-monophosphate [chloroplast] + NAD+ [cytosol] => Adenosine 5-monophosphate [cytosol] + NAD+ [chloroplast]. NAD transporter, no gene assigned.
- Adenosine 5-diphosphate [chloroplast] => Adenosine 5-diphosphate [cytosol]. Brittle1 protein transporter, no gene assigned.
- Adenosine 5-diphosphate [cytosol] + NAD+ [chloroplast] => Adenosine 5-diphosphate [chloroplast] + NAD+ [cytosol]. NAD transporter (reversible), no gene assigned.
- Adenosine 5-diphosphate [chloroplast] + NAD+ [cytosol] => Adenosine 5-diphosphate [cytosol] + NAD+ [chloroplast]. NAD transporter, no gene assigned.
- Adenosine 5-triphosphate [chloroplast] + Adenosine 5-diphosphate [cytosol] => Adenosine 5-triphosphate [cytosol] + Adenosine 5-diphosphate [chloroplast]. t_NTT (reversible), no gene assigned.
- Adenosine 5-triphosphate [cytosol] + Adenosine 5-diphosphate [chloroplast] + Orthophosphate [chloroplast] => Adenosine 5-triphosphate [chloroplast] + Adenosine 5-diphosphate [cytosol] + Orthophosphate [cytosol]. Nucleotide transporter, no gene assigned.
- Adenosine 5-triphosphate [chloroplast] => Adenosine 5-triphosphate [cytosol]. Brittle1 protein transporter, no gene assigned.
- 3 H2O, water [cytosol] + 3 Adenosine 5-triphosphate [cytosol] => 3 Adenosine 5-diphosphate [cytosol] + 2 Orthophosphate [cytosol] + Orthophosphate [chloroplast] + 3 H+, proton [chloroplast]. Import Pi, no gene assigned.
- H+, proton [chloroplast] => H+, proton [cytosol]. transport, PC (reversible), no gene assigned.
- H+, proton [cytosol] => H+, proton [chloroplast]. transport, PC, no gene assigned.
- Pyruvate [chloroplast] + H+, proton [chloroplast] => Pyruvate [cytosol] + H+, proton [cytosol]. Tr_Pyr_H_hc (reversible), no gene assigned.
- Pyruvate [cytosol] + H+, proton [cytosol] => Pyruvate [chloroplast] + H+, proton [chloroplast]. Tr_Pyr_H_hc, no gene assigned.
- Pyruvate [chloroplast] + Malate [cytosol] => Pyruvate [cytosol] + Malate [chloroplast]. Tr_Pyr_Mal_hc, no gene assigned.
- Pyruvate [cytosol] + Malate [chloroplast] => Pyruvate [chloroplast] + Malate [cytosol]. Tr_Pyr_Mal_hc (reversible), no gene assigned.
- Glutamate [chloroplast] + Malate [cytosol] => Glutamate [cytosol] + Malate [chloroplast]. t_DiT2, no gene assigned.
- Glutamate [cytosol] => Glutamate [chloroplast]. Glu importer, no gene assigned.
- alpha-Ketoglutarate, 2-Oxoglutarate [cytosol] + Malate [chloroplast] => alpha-Ketoglutarate, 2-Oxoglutarate [chloroplast] + Malate [cytosol]. t_DiT1, no gene assigned.
- Oxaloacetate [cytosol] + Malate [chloroplast] => Oxaloacetate [chloroplast] + Malate [cytosol]. t_DiT1b, no gene assigned.
- H+, proton [cytosol] + Uracil [cytosol] => H+, proton [chloroplast] + Uracil [chloroplast]. transport, Uracil, encoded by ATws_4_5G12430.
- Adenosine 5-triphosphate [cytosol] + Adenosine 5-diphosphate [chloroplast] => Adenosine 5-triphosphate [chloroplast] + Adenosine 5-diphosphate [cytosol]. t_NTT, no gene assigned.
- Cytidine 5-monophosphate [chloroplast] => Cytidine 5-monophosphate [cytosol]. transport, CMP, no gene assigned.
- Cytidine 5-monophosphate [cytosol] => Cytidine 5-monophosphate [chloroplast]. transport, CMP (reversible), no gene assigned.
- CO2, carbon dioxide [cytosol] => CO2, carbon dioxide [chloroplast]. CO2 diffusion, no gene assigned.
- CO2, carbon dioxide [chloroplast] => CO2, carbon dioxide [cytosol]. CO2 diffusion (reversible), no gene assigned.
- Cytidine triphosphate [cytosol] => Cytidine triphosphate [chloroplast]. transport, CTP, no gene assigned.
- Cytidine triphosphate [chloroplast] => Cytidine triphosphate [cytosol]. transport, CTP (reversible), no gene assigned.
- N-Carbamoyl-L-aspartate [chloroplast] => N-Carbamoyl-L-aspartate [cytosol]. transport, CAs, no gene assigned.
- N-Carbamoyl-L-aspartate [cytosol] => N-Carbamoyl-L-aspartate [chloroplast]. transport, CAs (reversible), no gene assigned.
- (R)-N6-dihydrolipoyl-L-lysyl-(protein) [cytosol] => (R)-N6-dihydrolipoyl-L-lysyl-(protein) [chloroplast]. transport, dAD, no gene assigned.
- (R)-N6-dihydrolipoyl-L-lysyl-(protein) [chloroplast] => (R)-N6-dihydrolipoyl-L-lysyl-(protein) [cytosol]. transport, dAD (reversible), no gene assigned.
- Guanosine diphosphate [cytosol] => Guanosine diphosphate [chloroplast]. transport, GDP, no gene assigned.
- Guanosine diphosphate [chloroplast] => Guanosine diphosphate [cytosol]. transport, GDP (reversible), no gene assigned.
- [GP0101] PC(16:0/18:2(9Z,12Z)) [cytosol] => [GP0101] PC(16:0/18:2(9Z,12Z)) [outerChloroplastEnvelopeMembrane]. transport, PC, no gene assigned.
- [GP0101] PC(16:0/18:2(9Z,12Z)) [outerChloroplastEnvelopeMembrane] => [GP0101] PC(16:0/18:2(9Z,12Z)) [cytosol]. transport, PC (reversible), no gene assigned.
- [GP0101] PC(18:1(9Z)_18:2(9Z,12Z)) [cytosol] => [GP0101] PC(18:1(9Z)_18:2(9Z,12Z)) [outerChloroplastEnvelopeMembrane]. transport, PC, no gene assigned.
- [GP0101] PC(18:1(9Z)_18:2(9Z,12Z)) [outerChloroplastEnvelopeMembrane] => [GP0101] PC(18:1(9Z)_18:2(9Z,12Z)) [cytosol]. transport, PC (reversible), no gene assigned.
- [GP0101] PC(18:2(9Z,12Z)/18:2(9Z,12Z)) [cytosol] => [GP0101] PC(18:2(9Z,12Z)/18:2(9Z,12Z)) [outerChloroplastEnvelopeMembrane]. transport, PC, no gene assigned.
- [GP0101] PC(18:2(9Z,12Z)/18:2(9Z,12Z)) [outerChloroplastEnvelopeMembrane] => [GP0101] PC(18:2(9Z,12Z)/18:2(9Z,12Z)) [cytosol]. transport, PC (reversible), no gene assigned.
- Guanosine triphosphate [cytosol] => Guanosine triphosphate [chloroplast]. transport, GTP, no gene assigned.
- Guanosine triphosphate [chloroplast] => Guanosine triphosphate [cytosol]. transport, GTP (reversible), no gene assigned.
- H2O, water [cytosol] => H2O, water [chloroplast]. H2O diffusion, no gene assigned.
- H2O, water [chloroplast] => H2O, water [cytosol]. H2O diffusion (reversible), no gene assigned.
- Hydrosulfide [cytosol] => Hydrosulfide [chloroplast]. H2S diffusion, no gene assigned.
- Hydrosulfide [chloroplast] => Hydrosulfide [cytosol]. H2S diffusion (reversible), no gene assigned.
- 3-Methyl-2-oxobutanoate [chloroplast] => 3-Methyl-2-oxobutanoate [cytosol]. transport, MOB, no gene assigned.
- 3-Methyl-2-oxobutanoate [cytosol] => 3-Methyl-2-oxobutanoate [chloroplast]. transport, MOB (reversible), no gene assigned.
- Nicotinic acid ribonucleotide [chloroplast] => Nicotinic acid ribonucleotide [cytosol]. transport, NAR, no gene assigned.
- Nicotinic acid ribonucleotide [cytosol] => Nicotinic acid ribonucleotide [chloroplast]. transport, NAR (reversible), no gene assigned.
- O2, oxygen [cytosol] => O2, oxygen [chloroplast]. O2 diffusion, no gene assigned.
- O2, oxygen [chloroplast] => O2, oxygen [cytosol]. O2 diffusion (reversible), no gene assigned.
- [FA0201] FA 18:4;O [(15Z)-12-Oxophyto-10,15-dienoate] [chloroplastMembrane] => [FA0201] FA 18:4;O [(15Z)-12-Oxophyto-10,15-dienoate] [cytosol]. transport, OPDA, no gene assigned.
- [FA0201] FA 18:4;O [(15Z)-12-Oxophyto-10,15-dienoate] [cytosol] => [FA0201] FA 18:4;O [(15Z)-12-Oxophyto-10,15-dienoate] [chloroplastMembrane]. transport, OPDA (reversible), no gene assigned.
- Shikimate [chloroplast] => Shikimate [cytosol]. transport, SA, no gene assigned.
- Shikimate [cytosol] => Shikimate [chloroplast]. transport, SA (reversible), no gene assigned.
- Sulfate [cytosol] => Sulfate [chloroplast]. SO4 diffusion, no gene assigned.
- Sulfate [chloroplast] => Sulfate [cytosol]. SO4 diffusion (reversible), no gene assigned.
- Orthophosphate [cytosol] + 3-Phosphoglycerate [chloroplast] => Orthophosphate [chloroplast] + 3-Phosphoglycerate [cytosol]. TP/Pi translocator, no gene assigned.
- Orthophosphate [chloroplast] + 3-Phosphoglycerate [cytosol] => Orthophosphate [cytosol] + 3-Phosphoglycerate [chloroplast]. TP/Pi translocator (reversible), no gene assigned.
- Orthophosphate [cytosol] + glycerone phosphate [chloroplast] + 3-Phosphoglycerate [cytosol] => Orthophosphate [chloroplast] + Dihydroxyacetone phosphate [cytosol] + 3-Phosphoglycerate [chloroplast]. t TPT DAP, no gene assigned.
- Orthophosphate [chloroplast] + Dihydroxyacetone phosphate [cytosol] => Orthophosphate [cytosol] + glycerone phosphate [chloroplast]. TP/Pi translocator (reversible), no gene assigned.
- Orthophosphate [cytosol] + glycerone phosphate [chloroplast] => Orthophosphate [chloroplast] + Dihydroxyacetone phosphate [cytosol]. TP/Pi translocator, no gene assigned.
- Orthophosphate [cytosol] + Glyceraldehyde 3-phosphate [chloroplast] + 3-Phosphoglycerate [cytosol] => Orthophosphate [chloroplast] + Glyceraldehyde 3-phosphate [cytosol] + 3-Phosphoglycerate [chloroplast]. t TPT G3P, no gene assigned.
- Orthophosphate [chloroplast] + Glyceraldehyde 3-phosphate [cytosol] => Orthophosphate [cytosol] + Glyceraldehyde 3-phosphate [chloroplast]. TP/Pi translocator (reversible), no gene assigned.
- Orthophosphate [cytosol] + Glyceraldehyde 3-phosphate [chloroplast] => Orthophosphate [chloroplast] + Glyceraldehyde 3-phosphate [cytosol]. TP/Pi translocator, no gene assigned.
- Adenosylhomocysteine [cytosol] + S-Adenosylmethionine [chloroplast] => Adenosylhomocysteine [chloroplast] + S-Adenosylmethionine [cytosol]. adomet / adohcy exchange, no gene assigned. see doi.org/10.1104/pp.106.086975 , doi.org/10.3389/fpls.2021.643403
- Adenosylhomocysteine [chloroplast] + S-Adenosylmethionine [cytosol] => Adenosylhomocysteine [cytosol] + S-Adenosylmethionine [chloroplast]. adomet / adohcy exchange (reversible), no gene assigned. see doi.org/10.1104/pp.106.086975 , doi.org/10.3389/fpls.2021.643403
- 3-beta-D-Galactosyl-sn-glycerol [chloroplast] => 3-beta-D-Galactosyl-sn-glycerol [cytosol]. transport, beta-GG, no gene assigned.
- 3-beta-D-Galactosyl-sn-glycerol [cytosol] => 3-beta-D-Galactosyl-sn-glycerol [chloroplast]. transport, beta-GG (reversible), no gene assigned.
- tRNA(Glu) [cytosol] => tRNA(Glu) [chloroplast]. transport, tRNA, no gene assigned.
- tRNA(Glu) [chloroplast] => tRNA(Glu) [cytosol]. transport, tRNA (reversible), no gene assigned.
- Glycolate [chloroplast] => Glycolate [cytosol] + photorespiration exchange constraint [chloroplast]. glycolate transporter, no gene assigned.
- Glycolate [cytosol] + photorespiration exchange constraint [chloroplast] => Glycolate [chloroplast]. glycolate transporter (reversible), no gene assigned.
- D-glycerate [cytosol] + photorespiration exchange constraint [chloroplast] => Glycerate [chloroplast]. glycerate transporter (reversible), no gene assigned.
- Glycerate [chloroplast] => D-glycerate [cytosol] + photorespiration exchange constraint [chloroplast]. glycerate transporter, no gene assigned.
- Orthophosphate [chloroplast] + Phosphoenolpyruvate [cytosol] => Orthophosphate [cytosol] + Phosphoenolpyruvate [chloroplast]. t_PPT, no gene assigned.
- Orthophosphate [cytosol] + Phosphoenolpyruvate [chloroplast] => Orthophosphate [chloroplast] + Phosphoenolpyruvate [cytosol]. t_PPT (reversible), no gene assigned.

Genes: ATws_4_1G50140, ATws_4_3G52410, At1g27695, At3g06960, ATws_4_1G28450, ATws_4_1G58620, ATws_4_3G29450, ATws_4_5G12430